Exchange and demand reactions in an organism or community that the file does not name
Subsystem of model_uvarum (saranicolesousa/S4WC), a genome-scale metabolic model of an organism or community that the file does not name. It holds 168 reactions.

Boundary reactions, mitochondria, leaves the system: Cardiolipin.

Boundary reactions, cytosol, leaves the system: Chitosan; Mannose inositol-P-2 ceramide 3 (C24); Fecosterol ester; D-erythro-Ascorbate; N-Acetyl-D-glucosaminyldiphosphodolichol; Quinaldate; Phosphatidyl 1D myo inositol 3 4 bisphosphate; Alpha-D-mannosyl-beta-D-mannosyl-diacylchitobiosyldiphosphodolichol; PP-Dol(-a1)GlcNAc(4-b1)GlcNAc; 3-isopropylmalate methyl ester; Episterol ester; 5-Diphosphoinositol pentakisphosphate; Mannose-1D-myo-Inositol 1-phosphate; Mannose inositol-P-2; 1D-myo-Inositol 1-phosphate; Siroheme.

Boundary reactions, extracellular space, both ways: Episterol ester; Oxidized glutathione; Episterol; Magnesium; Ethanolamine; Ethanol; Fe2+; Fecosterol; Fecosterol; FMN; Formate; D-Fructose; Fumarate; D-Glucose; L-Glutamine; L-Glutamate; Glyoxylate; Adenine; Adenosine; Glycine; Guanosine; Reduced glutathione; D-Arabinose; L-Arabinose; Guanine; L-Arginine; H2O; H+; Hexadecanoate (n-C16:0); Hexadecenoate (n-C16:1); L-Asparagine; Biotin; Hexacosanoate; L-Histidine; Hypoxanthine; Isoamyl acetate; Isoamyl alcohol; Isobutyl acetate; Calcium; Chloride; Citrate; CO2; Cytosine; L-Cysteine; Deoxyadenosine; Isobutyl alcohol; Indole 3-acetaldehyde; L-Isoleucine; Indole 3-ethanol; Myo-Inositol; Decanoate (n-C10:0); Deoxycytidine; Dodecanoate (n-C12:0); Inosine; Potassium; Deoxyguanosine; D-Lactate; L-Lactate; Lanosterol; dTTP; Deoxyuridine; L-Leucine; L-Lysine; Riboflavin; D-Mannose; L-Methionine; S-Methyl-L-methionine; Sodium; Nicotinate; L-Serine; Sulfate; Spermidine; Spermine; Ammonium; NMN; O2; Thiamin; Oxaloacetate; Octadecanoate (n-C18:0); Octadecenoate (n-C18:1); Octadecadienoate; Ornithine; Thiamin monophosphate; Thiamine diphosphate; L-Threonine; Thymine; Phenylacetaldehyde; Thymidine; Trehalose; L-Tryptophan; L-Phenylalanine; Phenethyl acetate; Phosphate; (R)-Pantothenate; Tetradecanoate (n-C14:0); L-Tyrosine; Urea; Uridine; L-Valine; Xanthine; Xanthosine; L-Proline; Putrescine; D-Ribose; Zymosterol; N-Ribosylnicotinamide; Iron (Fe3+); Methanol; Pyridoxine; Zinc; Cytidine.

Boundary reactions, extracellular space, leaves the system: ethyl decanoate; ethyl butanoate; ethyl octanoate; ethyl hexanoate; ethyl propionate; Ergosterol; Ergosterol ester; 2-Hydroxybutyrate; 2-methylbutyl acetate; 2-methylbutyraldehyde; 2-methyl-1-butanol; 2-methylpropanal; 2-phenylethanol; 3-Carboxy-3-hydroxy-4-methylpentanoate; 3-Methylbutanal; (S)-3-Methyl-2-oxopentanoate; 4-Aminobutanoate; Sn-Glycero-3-phosphocholine; 5-Amino-4-oxopentanoate; Sn-Glycero-3-phospho-1-inositol; L-Arabinitol; Acetate; Acetaldehyde; D-Glucosamine 6-phosphate; Glycolaldehyde; Allantoin; Allantoate; Lanosterol ester; Phosphatidylcholine; Phosphatidyl 1D myo inositol; Zymosterol ester; N,N-bisformyl dityrosine.

Boundary reactions, cytosol, enters the system: D-Fructose 1-phosphate; Dolichol; N,N'-Diacetylchitobiosyldiphosphodolichol.

Boundary reactions, endoplasmic reticulum, leaves the system: Mannan; Hexadecanal.

Boundary reactions, mitochondria, both ways: Heme A; Acyl carrier protein.

Boundary reactions, vacuole, leaves the system: Reduced glutathione.